Cardiolipin Biosynthesis CL(16:0/18:2(9Z,12Z)/16:1(9Z)/18:1(9Z)) (SMP0206522)

Organism: Homo sapiens
Category: Metabolite Pathway / Metabolic

Summary:
Cardiolipin (CL) is an important component of the inner mitochondrial membrane where it constitutes about 20% of the total lipid composition. It is essential for the optimal function of numerous enzymes that are involved in mitochondrial energy metabolism (Wikipedia). Cardiolipin biosynthesis occurs mainly in the mitochondria, but there also exists an alternative synthesis route for CDP-diacylglycerol that takes place in the endoplasmic reticulum. This second route may supplement this pathway. All membrane-localized enzymes are coloured dark green in the image. First, dihydroxyacetone phosphate (or glycerone phosphate) from glycolysis is used by the cytosolic enzyme glycerol-3-phosphate dehydrogenase [NAD(+)] to synthesize sn-glycerol 3-phosphate. Second, the mitochondrial outer membrane enzyme glycerol-3-phosphate acyltransferase esterifies an acyl-group to the sn-1 position of sn-glycerol 3-phosphate to form 1-acyl-sn-glycerol 3-phosphate (lysophosphatidic acid or LPA). Third, the enzyme 1-acyl-sn-glycerol-3-phosphate acyltransferase converts LPA into phosphatidic acid (PA or 1,2-diacyl-sn-glycerol 3-phosphate) by esterifying an acyl-group to the sn-2 position of the glycerol backbone. PA is then transferred to the inner mitochondrial membrane to continue cardiolipin synthesis. Fourth, magnesium-dependent phosphatidate cytidylyltransferase catalyzes the conversion of PA into CDP-diacylglycerol. Fifth, CDP-diacylglycerol--glycerol-3-phosphate 3-phosphatidyltransferase synthesizes phosphatidylglycerophosphate (PGP). Sixth, phosphatidylglycerophosphatase and protein-tyrosine phosphatase dephosphorylates PGP to form phosphatidylglycerol (PG). Last, cardiolipin synthase catalyzes the synthesis of cardiolipin by transferring a phosphatidyl group from a second CDP-diacylglycerol to PG. It requires a divalent metal cation cofactor.

Proteins:
Glycerol-3-phosphate dehydrogenase [NAD(+)], cytoplasmic (GPD1, P21695); 1-Acyl-sn-glycerol-3-phosphate acyltransferase epsilon (AGPAT5, Q9NUQ2); Phosphatidate cytidylyltransferase 2 (CDS2, O95674); CDP-diacylglycerol--glycerol-3-phosphate 3-phosphatidyltransferase, mitochondrial (PGS1, Q32NB8); Phosphatidylglycerophosphatase and protein-tyrosine phosphatase 1 (PTPMT1, Q8WUK0); Cardiolipin synthase (CRLS1, Q9UJA2); Glycerol-3-phosphate acyltransferase

Genes in the diagram:
GPAM

Metabolites:
CDP-DG(16:0/18:2(9Z,12Z)); CDP-DG(16:1(9Z)/18:1(9Z)); Coenzyme A; Cytidine monophosphate; Cytidine triphosphate; Dihydroxyacetone phosphate; Glycerol 3-phosphate; Hydrogen Ion; Linoleoyl-CoA; LysoPA(16:0/0:0); NAD; NADH; PA(16:0/18:2(9Z,12Z)); PG(16:0/16:0); PGP(16:0/18:2(9Z,12Z)); Phosphate; Pyrophosphate; Water

Reactions among these elements:
1. Dihydroxyacetone phosphate + NADH => Glycerol 3-phosphate + NAD; enzyme: Glycerol-3-phosphate dehydrogenase [NAD(+)], cytoplasmic (GPD1)
2. LysoPA(16:0/0:0) + Linoleoyl-CoA => PA(16:0/18:2(9Z,12Z)) + Coenzyme A; enzyme: 1-Acyl-sn-glycerol-3-phosphate acyltransferase epsilon (AGPAT5)
3. Cytidine triphosphate + PA(16:0/18:2(9Z,12Z)) => Pyrophosphate + CDP-DG(16:0/18:2(9Z,12Z)); enzyme: Phosphatidate cytidylyltransferase 2 (CDS2)
4. CDP-DG(16:0/18:2(9Z,12Z)) + Glycerol 3-phosphate => PGP(16:0/18:2(9Z,12Z)) + Cytidine monophosphate; enzyme: CDP-diacylglycerol--glycerol-3-phosphate 3-phosphatidyltransferase, mitochondrial (PGS1)

References:
PMID 16678169, PMID 21173190, PMID 22409430, PMID 18238778, PMID 24549054, PMID 7772607, PMID 14702039, PMID 17974005